One subsystem of Ralstonia_solanacearum_GMI1000_SEED_model (cdanielmachado/carveme_paper), a genome-scale metabolic model of Ralstonia pseudosolanacearum GMI1000: 28 reactions and 72 genes.
The model file names no subsystems; reactions are grouped by the subsystem or pathway that their identifiers have in BiGG, VMH, KEGG or MetaCyc, so a group may be only a fragment of its pathway.

1. ATP:L-aspartate 4-phosphotransferase, EC 2.7.2.4
   ATP + L-Aspartate ⇌ ADP + 4-Phospho-L-aspartate  (cytosol_0)
   Genes: RS_RS05835 or (RS_RS00165 or WP_011000000.1)

2. L-Aspartate-4-semialdehyde:NADP+ oxidoreductase (phosphorylating), EC 1.2.1.11
   NADPH + H+ + 4-Phospho-L-aspartate → NADP + Phosphate + L-Aspartate4-semialdehyde  (cytosol_0)
   Genes: (WP_011001923.1 or RS_RS09985) or (RS_RS09985 or WP_011001923.1)

3. L-Homoserine:NAD+ oxidoreductase, EC 1.1.1.3
   NAD + L-Homoserine ⇌ NADH + H+ + L-Aspartate4-semialdehyde  (cytosol_0)
   Genes: (RS_RS06655 or WP_011001276.1) or (WP_011001276.1 or RS_RS06655)

4. L-Homoserine:NADP+ oxidoreductase, EC 1.1.1.3
   NADP + L-Homoserine ⇌ NADPH + H+ + L-Aspartate4-semialdehyde  (cytosol_0)
   Genes: (RS_RS06655 or WP_011001276.1) or (RS_RS06655 or WP_011001276.1)

5. ATP:(R)-glycerate 3-phosphotransferase, EC 2.7.1.31
   ATP + Glycerate ⇌ ADP + H+ + 3-Phosphoglycerate  (cytosol_0)
   Genes: RS_RS24110 or RS_RS02415

6. 3-Phospho-D-glycerate:NAD+ 2-oxidoreductase, EC 1.1.1.95
   NAD + 3-Phosphoglycerate ⇌ NADH + H+ + 3-Phosphonooxypyruvate  (cytosol_0)
   Genes: RS_RS00075 or RS_RS19585 or RS_RS01285

7. 3-Phosphoserine:2-oxoglutarate aminotransferase, EC 2.6.1.52
   2-Oxoglutarate + phosphoserine ⇌ L-Glutamate + 3-Phosphonooxypyruvate  (cytosol_0)
   Genes: RS_RS04490

8. Sarcosine:oxygen oxidoreductase (demethylating), EC 1.5.3.1
   H2O + O2 + Sarcosine → H2O2 + Glycine + Formaldehyde  (cytosol_0)
   Genes: (RS_RS17415 or RS_RS05465) and (RS_RS05475 or RS_RS17425)

9. 5,10-Methylenetetrahydrofolate:glycine hydroxymethyltransferase, EC 2.1.2.1
   H2O + Glycine + 5-10-Methylenetetrahydrofolate ⇌ L-Serine + Tetrahydrofolate  (cytosol_0)
   Genes: (RS_RS03670 or WP_011000684.1 or RS_RS17460 or WP_011003374.1) or RS_RS06620

10. L-serine ammonia-lyase, EC 4.2.1.13, 4.3.1.17, 4.3.1.19
   L-Serine → NH3 + Pyruvate  (cytosol_0)
   Genes: (RS_RS16515 or RS_RS17410 or RS_RS05460) and (RS_RS16515 or RS_RS17410 or RS_RS05460)

11. L serine hydro lyase adding 1 C indol 3 ylglycerol 3 phosphate L tryptophan and glyceraldehyde 3 phosphate forming, EC 4.2.1.20
   L-Serine + Indoleglycerol phosphate → H2O + L-Tryptophan + Glyceraldehyde3-phosphate  (cytosol_0)
   Genes: (RS_RS09955 and RS_RS09965) or RS_RS14980

12. S aminomethyldihydrolipoylprotein 6S tetrahydrofolate aminomethyltransferase ammonia forming, EC 2.1.2.10
   Tetrahydrofolate + S-Aminomethyldihydrolipoylprotein → NH3 + 5-10-Methylenetetrahydrofolate + Dihydrolipolprotein  (cytosol_0)
   Genes: (RS_RS16500 and RS_RS16505) or (RS_RS12320 or WP_011002371.1)

13. dihydrolipoylprotein:NAD+ oxidoreductase, EC 1.8.1.4
   NAD + Dihydrolipolprotein ⇌ NADH + H+ + Lipoylprotein  (cytosol_0)
   Genes: WP_011001545.1 or (RS_RS16505 and RS_RS16510) or (RS_RS16505 and unknown genes

14. glycine lipoylprotein oxidoreductase decarboxylating and acceptor aminomethylating, EC 1.4.4.2
   Glycine + H+ + Lipoylprotein → CO2 + S-Aminomethyldihydrolipoylprotein  (cytosol_0)
   Genes: RS_RS16510

15. glycine oxygen oxidoreductase deaminating, EC 1.4.3.19, 1.4.3.2, 1.4.3.3
   H2O + O2 + Glycine → NH3 + H2O2 + Glyoxalate  (cytosol_0)
   Genes: RS_RS00550

16. L-Arginine:glycine amidinotransferase, EC 2.1.4.1
   Glycine + L-Arginine ⇌ Ornithine + Glycocyamine  (cytosol_0)
   Genes: RS_RS06170 or WP_011001180.1

17. L threonine acetaldehyde lyase glycine forming, EC 4.1.2.5
   L-Threonine ⇌ Glycine + Acetaldehyde  (cytosol_0)
   Genes: RS_RS22505 or RS_RS04060

18. Acetyl CoA glycine C acetyltransferase, EC 2.3.1.29
   Acetyl-CoA + Glycine ⇌ CoA + L-2-Amino-acetoacetate  (cytosol_0)
   Genes: RS_RS21750

19. L-Threonine:NAD+ oxidoreductase, EC 1.1.1.103
   NAD + L-Threonine ⇌ NADH + H+ + L-2-Amino-acetoacetate  (cytosol_0)
   Genes: RS_RS21745 or RS_RS21745

20. Aminoacetone:oxygen oxidoreductase(deaminating)(flavin-containing), EC 1.4.3.21, 1.4.3.4
   H2O + O2 + Aminoacetone → NH3 + H2O2 + 2-Oxopropanal  (cytosol_0)
   Genes: RS_RS15830 or RS_RS19235 or RS_RS23455 or RS_RS23585

21. D-Glycerate:NADP+ 2-oxidoreductase, EC 1.1.1.79, 1.1.1.81
   NADP + Glycerate ⇌ NADPH + H+ + Hydroxypyruvate  (cytosol_0)
   Genes: (WP_011000447.1 or RS_RS05120 or WP_038962359.1 or RS_RS21645) or (WP_038962359.1 or RS_RS21645 or WP_011000447.1 or RS_RS05120)

22. D Glycerate NAD plus 2 oxidoreductase, EC 1.1.1.26, 1.1.1.29, 1.1.1.81
   NAD + Glycerate ⇌ NADH + H+ + Hydroxypyruvate  (cytosol_0)
   Genes: (WP_011000447.1 or RS_RS05120 or WP_038962359.1 or RS_RS21645) or (RS_RS21645 or RS_RS05120) or (WP_038962359.1 or RS_RS21645 or WP_011000447.1 or RS_RS05120)

23. ATP:L-homoserine O-phosphotransferase, EC 2.7.1.39
   ATP + L-Homoserine ⇌ ADP + H+ + O-Phospho-L-homoserine  (cytosol_0)
   Genes: WP_011002161.1 or RS_RS11210

24. O phospho L homoserine phosphate lyase adding waterL threonine forming, EC 4.2.3.1, 4.2.99.2
   H2O + O-Phospho-L-homoserine → Phosphate + L-Threonine  (cytosol_0)
   Genes: RS_RS06660 or WP_011001277.1

25. L threonine ammonia lyase 2 oxobutanoate forming, EC 4.3.1.19
   L-Threonine → NH3 + 2-Oxobutyrate  (cytosol_0)
   Genes: RS_RS02225

26. O phospho L serine phosphohydrolase, EC 3.1.3.3
   H2O + phosphoserine → Phosphate + L-Serine  (cytosol_0)
   Genes: RS_RS08265 or RS_RS13160 or WP_011002536.1 or WP_011001582.1

27. rxn12191, EC 1.1.1.-, 1.1.1.1
   NADP + Choline ⇌ NADPH + H+ + Betaine aldehyde  (cytosol_0)
   Genes: RS_RS07565 or RS_RS22545 or WP_011000161.1 or WP_043876590.1 or RS_RS03175 or WP_011002797.1 or RS_RS15725 or RS_RS19230 or WP_011003742.1 or WP_011003995.1 or RS_RS08945

28. choline dehydrogenase, EC 1.1.1.1
   NAD + Choline ⇌ NADH + H+ + Betaine aldehyde  (cytosol_0)
   Genes: (WP_011003228.1 or WP_011004454.1 or WP_011000725.1) or (RS_RS15725 or RS_RS19230 or WP_011003742.1 or WP_011003995.1 or RS_RS08945 or RS_RS07565 or RS_RS22545 or WP_011000161.1 or WP_043876590.1 or WP_011002797.1 or RS_RS03175)

Genes: RS_RS16515, RS_RS17410, RS_RS05460, WP_011001545.1, RS_RS16505, RS_RS16510, RS_RS05835, RS_RS00165, WP_011000000.1, RS_RS24110, RS_RS02415, RS_RS03670, WP_011000684.1, RS_RS17460, WP_011003374.1, RS_RS06620, RS_RS00550, RS_RS17415, RS_RS05465, RS_RS05475, RS_RS17425, RS_RS15830, RS_RS19235, RS_RS23455, RS_RS23585, RS_RS06655, WP_011001276.1, WP_011001923.1, RS_RS09985, RS_RS02225, WP_011000447.1, RS_RS05120, WP_038962359.1, RS_RS21645, WP_011002161.1, RS_RS11210, RS_RS06170, WP_011001180.1, RS_RS08265, RS_RS13160, WP_011002536.1, WP_011001582.1, RS_RS07565, RS_RS22545, WP_011000161.1, WP_043876590.1, RS_RS03175, WP_011002797.1, RS_RS15725, RS_RS19230, WP_011003742.1, WP_011003995.1, RS_RS08945, RS_RS06660, WP_011001277.1, RS_RS00075, RS_RS19585, RS_RS01285, RS_RS16500, RS_RS12320, WP_011002371.1, RS_RS21745, RS_RS22505, RS_RS04060, WP_011003228.1, WP_011004454.1, WP_011000725.1, RS_RS09955, RS_RS09965, RS_RS14980, RS_RS21750, RS_RS04490

Subsystem: Glycine, serine and threonine metabolism